Glycolysis / Gluconeogenesis in an organism or community that the file does not name
Subsystem of SRR9220487.asm1 (Gibbons-Lab/2021_microbiome_course_data), a genome-scale metabolic model of an organism or community that the file does not name. It holds 32 reactions and 60 genes.
The model file names no subsystems; reactions are grouped by the subsystem or pathway that their identifiers have in BiGG, VMH, KEGG or MetaCyc, so a group may be only a fragment of its pathway.

- H2O + Salicin 6-phosphate ⇌ 2-(Hydroxymethyl)phenol + D-Glucose 6-phosphate in the cytosol. 6-phospho-beta-glucosidase (EC 3.2.1.86), encoded by k141_64_65.
- D-Glucose 6-phosphate + H2O → D-Glucose + Phosphate in the cytosol. Glucose-6-phosphate phosphatase (EC 3.1.3.58, 3.1.3.9), encoded by k141_45_91 or k141_94_59 or k141_99_156.
- Alpha D-glucose ⇌ D-Glucose in the cytosol. GalMr_2, no gene assigned.
- ATP + D-Glucose → ADP + D-Glucose 6-phosphate + H+ in the cytosol. Hexokinase (D-glucose:ATP) (EC 2.7.1.1, 2.7.1.2), encoded by k141_13_34 or k141_33_243 or k141_45_10.
- D-Glucose 6-phosphate ⇌ D-Fructose 6-phosphate in the cytosol. Glucose-6-phosphate isomerase (EC 5.3.1.9), encoded by k141_107_114.
- D-Fructose 6-phosphate ⇌ Dihydroxyacetone + Glyceraldehyde 3-phosphate in the cytosol. Fructose 6-phosphate aldolase (EC 4.1.2), encoded by k141_18_16 or k141_99_153.
- D-Fructose 1,6-bisphosphate ⇌ Dihydroxyacetone phosphate + Glyceraldehyde 3-phosphate in the cytosol. Fructose-bisphosphate aldolase (EC 4.1.2.13), encoded by k141_109_31 or k141_109_32 or k141_149_127 or k141_33_170 or k141_64_86.
- Dihydroxyacetone phosphate ⇌ Glyceraldehyde 3-phosphate in the cytosol. Triose-phosphate isomerase (EC 5.3.1.1), encoded by k141_64_87 or k141_74_71.
- Glyceraldehyde 3-phosphate + NAD+ + Phosphate ⇌ 3-Phospho-D-glyceroyl phosphate + H+ + NADH in the cytosol. Glyceraldehyde-3-phosphate dehydrogenase (EC 1.2.1.12, 1.2.1.59), encoded by k141_138_11 or k141_149_121 or k141_64_88.
- 3-Phospho-D-glyceroyl phosphate + H+ + NADPH → Glyceraldehyde 3-phosphate + NADP+ + Phosphate in the cytosol. Glyceraldehyde-3-phosphate dehydrogenase (NAD(P)+) (phosphorylating) (EC 1.2.1.13, 1.2.1.59), encoded by k141_138_11 or k141_64_88.
- Glyceraldehyde 3-phosphate + H2O + NADP+ → 3-Phospho-D-glycerate + 2 H+ + NADPH in the cytosol. GD3P2, encoded by k141_122_42.
- 3-Phospho-D-glycerate + ATP ⇌ 3-Phospho-D-glyceroyl phosphate + ADP in the cytosol. Phosphoglycerate kinase (EC 2.7.2.3), encoded by k141_64_87.
- D-Glycerate 2-phosphate ⇌ 3-Phospho-D-glycerate in the cytosol. Phosphoglycerate mutase (EC 5.4.2.1, 5.4.2.11, 5.4.2.12), encoded by k141_124_59 or k141_51_142 or k141_99_227.
- Beta D glucose 6 phosphate ⇌ D-Fructose 6-phosphate in the cytosol. Glucose 6 phosphate isomerase (EC 5.3.1.9), encoded by k141_107_114.
- ATP + D-Fructose 6-phosphate → ADP + D-Fructose 1,6-bisphosphate + H+ in the cytosol. Phosphofructokinase (EC 2.7.1.11), encoded by k141_149_176 or k141_74_68 or (k141_149_176 and k141_74_68).
- D-Fructose 1,6-bisphosphate + H2O → D-Fructose 6-phosphate + Phosphate in the cytosol. Fructose-bisphosphatase (EC 3.1.3.11), encoded by k141_122_127 or k141_24_154 or k141_24_170 or k141_64_91 or k141_74_77 or k141_79_40.
- Alpha-D-glucose 6 phosphate ⇌ D-Fructose 6-phosphate in the cytosol. Glucose-6-phosphateisomerase,glycosome, encoded by k141_107_114.
- Ethanol + NADP+ ⇌ Acetaldehyde + H+ + NADPH in the cytosol. Alcohol dehydrogenase (ethanol, NADP) (EC 1.1.1.1, 1.1.1.184, 1.1.1.2, 1.1.1.21, 1.1.1.71), encoded by k141_110_4 or k141_14_3 or k141_2_42 or k141_33_44.
- D-Glycerate 2-phosphate ⇌ H2O + Phosphoenolpyruvate in the cytosol. Enolase (EC 4.2.1.11), encoded by k141_153_123.
- ADP + H+ + Phosphoenolpyruvate → ATP + Pyruvate in the cytosol. Pyruvate kinase (EC 2.7.1.40), encoded by k141_13_58 or k141_149_43 or k141_91_40.
- L-Lactate + NAD+ ⇌ H+ + NADH + Pyruvate in the cytosol. L-lactate dehydrogenase (EC 1.1.1.27), encoded by k141_124_66 or k141_33_257.
- CoA + NAD+ + Pyruvate → Acetyl-CoA + CO2 + NADH in the cytosol. Pyruvate dehydrogenase (EC 1.2.1.51, 1.2.4.1, 1.8.1.4, 2.3.1.12), encoded by k141_18_31 or k141_51_25 or (k141_108_22 and k141_51_27) or (k141_2_66 and k141_51_26) or (k141_51_25 and k141_51_26) or (k141_108_22 and k141_2_66 and k141_51_27) or (k141_51_25 and k141_51_26 and k141_51_27).
- CoA + 2 Oxidized ferredoxin + Pyruvate → Acetyl-CoA + CO2 + 2 Reduced ferredoxin + H+ in the cytosol. Pyruvate-ferredoxin oxidoreductase (EC 1.2.7.1, 1.2.7.11), encoded by k141_57_10.
- ATP + H2O + Pyruvate → AMP + 2 H+ + Phosphoenolpyruvate + Phosphate in the cytosol. Phosphoenolpyruvate synthase (EC 2.7.9.2), encoded by k141_91_13.
- D-Glucose 1-phosphate + H2O → D-Glucose + Phosphate in the cytosol. Glucose-1-phosphatase (EC 3.1.3.10), encoded by k141_45_91 or k141_74_32 or k141_79_40.
- D-Glucose 1-phosphate + H2O → D-Glucose + Phosphate in the periplasm. Glucose-1-phosphatase (EC 3.1.3.10), encoded by k141_119_10 or k141_25_43.
- Dihydrolipolprotein H2S2X + NAD+ → H+ + Lipoylprotein S2X + NADH in the cytosol. Glycine-cleavage complex (EC 1.8.1.4), encoded by k141_2_66 or k141_51_25 or (k141_18_31 and k141_51_25) or (k141_51_25 and k141_64_66 and k141_64_67).
- ATP + D-Glucose 1-phosphate + H+ → ADPglucose + Diphosphate in the cytosol. Glucose-1-phosphate adenylyltransferase (EC 2.7.7.27), encoded by k141_152_38 or k141_53_53.
- ATP + Alpha D-glucose → ADP + Alpha-D-glucose 6 phosphate + H+ in the cytosol. Glucokinase/hexokinase (glc-A), encoded by k141_13_34.
- GTP + Oxaloacetate → CO2 + GDP + Phosphoenolpyruvate in the cytosol. Phosphoenolpyruvate carboxykinase (GTP) (EC 4.1.1.32), encoded by k141_53_86.
- Glycogen C6H10O5 → Branching glycogen in the cytosol. 1,4-alpha-glucan branching enzyme (glycogen -> bglycogen) (EC 2.4.1.18), encoded by k141_53_51.
- Branching glycogen → Glycogen C6H10O5 in the cytosol. Glycogen debranching enzyme (bglycogen -> glycogen) (EC 2.4.1.18), encoded by k141_53_52.